One subsystem of Path2Models BMID000000140670, a genome-scale metabolic model of Salmonella gallinarum (strain 287/91 / NCTC 13346): 10 reactions and 16 genes.
The model assigns no subsystems; reactions are grouped by the KEGG pathway of their KEGG reaction, so a group may be only a fragment of its pathway. Arrows are two-way because the pipeline did not curate directions.

1. 5,10-Methylenetetrahydrofolate:glycine hydroxymethyltransferase, EC 2.1.2.1
   (6R)-5,10-methylenetetrahydrofolate + H2O + glycine <=> L-serine + (6S)-5,6,7,8-tetrahydrofolate  (intracellular)
   Genes: SG2592 or SG3314 or SG2950 or MetaCyc_GH9O_373_MONOMER or MetaCyc_GH9O_2587_MONOMER

2. (5-Glutamyl)-peptide:amino-acid 5-glutamyltransferase, EC 2.3.2.2
   H2O + gamma-Glutamyl-beta-cyanoalanine <=> H(+) + 3-cyano-L-alaninate + L-glutamate  (intracellular)
   Genes: SG3886

3. gamma-Glutamyl-beta-aminopropiononitrile amidohydrolase, EC 2.3.2.2
   H2O + gamma-glutamyl-beta-aminopropiononitrile <=> β-aminopropionitrile + L-glutamate  (intracellular)
   Genes: SG3886

4. RXN-5341.c, EC 3.2.1.21
   H2O + linamarin <=> beta-D-glucose + 2-hydroxy-2-methylpropanenitrile  (intracellular)
   Genes: SG2202

5. RXN-9674.c, EC 3.2.1.21
   beta-D-glucose + (2R)-2-hydroxy-2-methylbutanenitrile <=> lotaustralin + H2O  (intracellular)
   Genes: SG2202

6. RXN-9588.c, EC 3.2.1.-, 3.2.1.21
   H2O + dhurrin <=> beta-D-glucose + (S)-4-hydroxymandelonitrile  (intracellular)
   Genes: SG2202

7. amygdalin beta-glucosidase, EC 3.2.1.117, 3.2.1.21
   H2O + (R)-amygdalin <=> (R)-prunasin + D-glucopyranose  (intracellular)
   Genes: SG2202

8. (R)-Prunasin beta-D-glucohydrolase, EC 3.2.1.118, 3.2.1.21
   H2O + (R)-prunasin <=> mandelonitrile + D-glucopyranose  (intracellular)
   Genes: SG2202

9. L-Asparagine amidohydrolase, EC 3.5.1.1, 3.5.1.38, 3.5.5.4
   NH4(+) + L-aspartate(1-) <=> L-asparagine zwitterion + H2O  (intracellular)
   Genes: SG1822 or SG3000 or SG3839 or SG0677 or MetaCyc_GH9O_2047_MONOMER or MetaCyc_GH9O_2647_MONOMER or MetaCyc_GH9O_3861_MONOMER

10. L-aspartate:ammonia ligase (AMP-forming), EC 6.3.1.1, 6.3.5.4
   H(+) + diphosphate(3-) + AMP + L-asparagine zwitterion <=> NH4(+) + ATP + L-aspartate(1-)  (intracellular)
   Genes: SG0677 or SG1822 or SG3000 or SG3839 or MetaCyc_GH9O_2859_MONOMER or MetaCyc_GH9O_4811_MONOMER

Subsystem: Cyanoamino acid metabolism